Clostridium ljungdahlii DSM 13528 (ThierryMondeel/BST_2017_Gear-shifting): Cysteine and Methionine Metabolism
Organism: Clostridium ljungdahlii DSM 13528
14 reactions and 12 genes.

- S-Adenosyl-L-homocysteine + H2O -> Adenine + S-Ribosyl-L-homocysteine in the cytosol. S-adenosylhomocysteine nucleosidase (EC 3.2.2.9), encoded by CLJU_RS05255.
- 3-Sulfino-L-alanine + 2 H+ -> L-Alanine + Sulfur dioxide in the cytosol. L-cysteine sulfinic acid desulfurase (EC 4.1.1.12, 4.4.1.1), encoded by CLJU_RS16400.
- L-Homoserine + Succinyl-CoA -> CoA + O-Succinyl-L-homoserine in the cytosol. Homoserine O-succinyltransferase (EC 2.3.1.46), encoded by CLJU_RS11970.
- Hydrogen sulfide + O-Succinyl-L-homoserine <-> H+ + L-Homocysteine + Succinate in the cytosol. O-succinylhomoserine lyase (H2S) (EC 2.5.1.-, 2.5.1.48), encoded by CLJU_RS03265.
- L-Homocysteine + L-Serine -> L-Cystathionine + H2O in the cytosol. Cystathionine beta synthase (EC 4.2.1.22), encoded by CLJU_RS11990.
- L-Cystathionine + H2O -> 2-Oxobutanoate + L-Cysteine + Ammonium in the cytosol. Cystathionine g lyase (EC 4.4.1.1), encoded by CLJU_RS11995.
- L-Cysteine + H2O -> Hydrogen sulfide + Ammonium + Pyruvate in the cytosol. Cysteine Desulfhydrase (EC 4.4.1.1, 4.4.1.28, 4.4.1.8), encoded by CLJU_RS11995.
- O Acetyl L homoserine + Hydrogen sulfide -> Acetate + H+ + L-Homocysteine in the cytosol. O acetylhomoserine  thiol  lyase (EC 2.5.1.49), encoded by CLJU_RS03265.
- 5-Methyltetrahydrofolate + L-Homocysteine -> H+ + L-Methionine + 5,6,7,8-Tetrahydrofolate in the cytosol. Methionine synthase (EC 2.1.1.13), encoded by CLJU_RS03270.
- ATP + H2O + L-Methionine -> S-Adenosyl-L-methionine + Phosphate + Diphosphate in the cytosol. Methionine adenosyltransferase (EC 2.5.1.6), encoded by CLJU_c23550 or CLJU_RS01260.
- O-Acetyl-L-serine + Hydrogen sulfide -> Acetate + L-Cysteine + H+ in the cytosol. Cysteine synthase (EC 2.5.1.47, 2.5.1.65), encoded by CLJU_RS11990 or CLJU_RS19355.
- L-Cystathionine + H2O -> L-Homocysteine + Ammonium + Pyruvate in the cytosol. Cystathionine b-lyase (EC 4.4.1.8), encoded by CLJU_RS13635.
- 5-Methylthioadenosine + H2O -> 5-Methylthio-D-ribose + Adenine in the cytosol. Methylthioadenosine nucleosidase (EC 3.2.2.16, 3.2.2.9), encoded by CLJU_RS05255.
- Acetyl-CoA + L-Serine <-> O-Acetyl-L-serine + CoA in the cytosol. Serine O-acetyltransferase (EC 2.3.1.30), encoded by CLJU_RS19350.